Peptide metabolism in Enterococcus faecium HF50105
Subsystem of AGORA2 Enterococcus faecium HF50105, a genome-scale metabolic model of Enterococcus faecium HF50105, version 2.01. It holds 18 reactions and 3 genes.

- L-alanyl-L-aspartate + H2O ⇌ L-alanine + L-aspartate in the cytosol. Hydrolysis of L-alanyl-L-aspartate (EC 3.4.11.23), encoded by SQY_RS11140 or SQY_RS11375 or SQY_RS06685.
- L-alanyl-L-glutamine + H2O ⇌ L-alanine + L-glutamine in the cytosol. Hydrolysis of L-alanyl-L-glutamine (EC 3.4.11.23), encoded by SQY_RS11140 or SQY_RS11375 or SQY_RS06685.
- L-alanyl-L-glutamate + H2O ⇌ L-alanine + L-glutamate in the cytosol. Hydrolysis of L-alanyl-L-glutamate (EC 3.4.11.23), encoded by SQY_RS11140 or SQY_RS11375 or SQY_RS06685.
- L-alanylglycine + H2O ⇌ L-alanine + Glycine in the cytosol. Hydrolysis of L-alanylglycine (EC 3.4.11.23), encoded by SQY_RS11140 or SQY_RS11375 or SQY_RS06685.
- L-alanyl-L-histidine + H2O ⇌ L-alanine + L-histidine in the cytosol. Hydrolysis of L-alanyl-L-histidine (EC 3.4.11.23), encoded by SQY_RS11140 or SQY_RS11375 or SQY_RS06685.
- L-alanyl-L-leucine + H2O ⇌ L-alanine + L-leucine in the cytosol. Hydrolysis of L-alanyl-L-leucine (EC 3.4.11.23), encoded by SQY_RS11140 or SQY_RS11375 or SQY_RS06685.
- L-alanyl-L-threonine + H2O ⇌ L-alanine + L-threonine in the cytosol. Hydrolysis of L-alanyl-L-threonine (EC 3.4.11.23), encoded by SQY_RS11140 or SQY_RS11375 or SQY_RS06685.
- H2O + L-methionyl-L-alanine ⇌ L-alanine + L-methionine in the cytosol. Hydrolysis of L-methionyl-L-alanine (EC 3.4.11.23), encoded by SQY_RS11140 or SQY_RS11375 or SQY_RS06685.
- Glycyl-L-methionine + H2O ⇌ Glycine + L-methionine in the cytosol. Hydrolysis of Glycyl-L-methionine (EC 3.4.11.23), encoded by SQY_RS11140 or SQY_RS11375 or SQY_RS06685.
- Glycyl-L-asparagine + H2O ⇌ L-asparagine + Glycine in the cytosol. Hydrolysis of Glycyl-L-asparagine (EC 3.4.11.23), encoded by SQY_RS11140 or SQY_RS11375 or SQY_RS06685.
- Glycyl-L-aspartate + H2O ⇌ L-aspartate + Glycine in the cytosol. Hydrolysis of Glycyl-L-aspartate (EC 3.4.11.23), encoded by SQY_RS11140 or SQY_RS11375 or SQY_RS06685.
- Glycyl-L-glutamine + H2O ⇌ L-glutamine + Glycine in the cytosol. Hydrolysis of Glycyl-L-glutamine (EC 3.4.11.23), encoded by SQY_RS11140 or SQY_RS11375 or SQY_RS06685.
- Glycyl-L-glutamate + H2O ⇌ L-glutamate + Glycine in the cytosol. Hydrolysis of Glycyl-L-glutamate (EC 3.4.11.23), encoded by SQY_RS11140 or SQY_RS11375 or SQY_RS06685.
- Glycylleucine + H2O ⇌ Glycine + L-leucine in the cytosol. Hydrolysis of Glycylleucine (EC 3.4.11.2), encoded by SQY_RS11140 or SQY_RS11375 or SQY_RS06685.
- Glycylphenylalanine + H2O ⇌ Glycine + L-phenylalanine in the cytosol. Hydrolysis of Glycylphenylalanine (EC 3.4.11.2), encoded by SQY_RS11140 or SQY_RS11375 or SQY_RS06685.
- Glycylproline + H2O ⇌ Glycine + L-proline in the cytosol. Hydrolysis of Prolylglycine (EC 3.4.13.18), encoded by SQY_RS11140 or SQY_RS11375 or SQY_RS06685.
- Glycyl-L-tyrosine + H2O ⇌ Glycine + L-tyrosine in the cytosol. Hydrolysis of Glycyl-L-tyrosine (EC 3.4.11.23), encoded by SQY_RS11140 or SQY_RS11375 or SQY_RS06685.
- Gly-Cys + H2O → L-cysteine + Glycine in the cytosol. Gly-Cys aminopeptidase, encoded by SQY_RS11140 or SQY_RS11375 or SQY_RS06685.